Glycerophospholipid metabolism in Cutibacterium acnes HL030PA1 (part 1 of 2)
Subsystem of AGORA2 Cutibacterium acnes HL030PA1, a genome-scale metabolic model of Cutibacterium acnes HL030PA1, version 2.01. It holds 160 reactions and 63 genes.

reaction | equation | compartment | EC | gene rule | PMID
AAGPH: 2-Acyl-1-(1-alkenyl)-sn-glycero-3-phosphate hydrolase | 2-Acyl-1-(1-Alkenyl)-Sn-Glycero-3-Phosphate + H2O <=> 1-Alkenyl-2-acylglycerol + 2 H+ + phosphate | cytosol | - | WP_032496525.1 | -
AAGCPT: CDPcholine:1-alkenyl-2-acylglycerol cholinephosphotransferase | 1-Alkenyl-2-acylglycerol + CDPcholine <=> Choline plasmalogen + CMP + H+ | cytosol | - | WP_002518761.1 | -
AGPAT120: 1-tetradecanoyl-sn-glycerol 3-phosphate O-acyltransferase (n-C12:0) | 1-acyl-sn-glycerol 3-phosphate(2-) + Dodecanoyl-ACP (n-C12:0ACP) => acyl carrier protein + 1,2-didodecanoyl-sn-glycerol 3-phosphate | cytosol | 2.3.1.51 | WP_002516470.1 or WP_002530950.1 or WP_002517791.1 or HMPREF9601_RS02390 or WP_002515343.1 or HMPREF9601_RS08180 or HMPREF9601_RS07220 | -
2MBCOATA: 2-methylbutanoyl-CoA[acyl-carrier-protein] transferase | 2-methylbutanoyl-CoA(4-) + acyl carrier protein <=> 2-methylbutanoyl-ACP,2-methylbutyryl-ACP + CoA | cytosol | 2.3.1.180 | HMPREF9601_RS00585 | -
AIHPDCOATA: 14-methyl-hexa-decanoyl-ACP[acyl-carrier-protein] transferase | 14-methyl-hexa-decanoyl-ACP + CoA <=> acyl carrier protein + fa12coa,Anteiso-C17:0 CoA Anteisoheptadecanoyl-CoA | cytosol | 2.3.1.180 | HMPREF9601_RS00585 | -
AIPDCOATA: 12-methyl-tetra-decanoyl-ACP[acyl-carrier-protein] transferase | 12-methyl-tetra-decanoyl-ACP + CoA <=> acyl carrier protein + fa4coa,Anteiso-C15:0 CoA Anteisopentadecanoyl-CoA | cytosol | 2.3.1.180 | HMPREF9601_RS00585 | -
IBCOATA: 2-methylpropionyl-CoA[acyl-carrier-protein] transferase | acyl carrier protein + isobutyryl-CoA(4-) <=> 2-methylpropionyl-ACP,isobutyryl-ACP + CoA | cytosol | 2.3.1.180 | HMPREF9601_RS00585 | -
IHDCOATA: 14-methyl-pentadecanoyl-ACP[acyl-carrier-protein] transferase | 14-methyl-pentadecanoyl-ACP + CoA <=> acyl carrier protein + fa6coa,Iso-C16:0 CoA Isohexadecanoyl-CoA | cytosol | 2.3.1.180 | HMPREF9601_RS00585 | -
IHPDCOATA: 15-methyl-hexa-decanoyl-ACP[acyl-carrier-protein] transferase | 15-methyl-hexa-decanoyl-ACP + CoA <=> acyl carrier protein + fa11coa, Iso-C17:0 CoA Isoheptadecanoyl-CoA | cytosol | 2.3.1.180 | HMPREF9601_RS00585 | -
IPDCOATA: 13-methyl-tetra-decanoyl-ACP[acyl-carrier-protein] transferase | 13-methyl-tetra-decanoyl-ACP + CoA <=> acyl carrier protein + fa3coa,Iso-C15:0 CoA Isopentadecanoyl-CoA | cytosol | 2.3.1.180 | HMPREF9601_RS00585 | -
ITDCOATA: 12-methyl-tridecanoyl-ACP[acyl-carrier-protein] transferase | 12-methyl-tridecanoyl-ACP + CoA <=> acyl carrier protein + fa1coa,Iso-C14:0 CoA Isotetradecanoyl-CoA | cytosol | 2.3.1.180 | HMPREF9601_RS00585 | -
IVCOATA: 3-methylbutanoyl-CoA[acyl-carrier-protein] transferase | acyl carrier protein + Isovaleryl-CoA <=> 3-methylbutanoyl-ACP,isovaleryl-ACP + CoA | cytosol | 2.3.1.180 | HMPREF9601_RS00585 | -
PMTCOATA: hexadecanoyl-ACP[acyl-carrier-protein] transferase | CoA + Palmitoyl-ACP (n-C16:0ACP) <=> acyl carrier protein + Palmitoyl-CoA (n-C16:0CoA) | cytosol | 2.3.1.180 | HMPREF9601_RS00585 | -
STCOATA: stearyl-ACP[acyl-carrier-protein] transferase | CoA + Octadecanoyl-ACP (n-C18:0ACP) <=> acyl carrier protein + Stearoyl-CoA (n-C18:0CoA) | cytosol | 2.3.1.180 | HMPREF9601_RS00585 | -
TDCOATA: tetradecanoyl-ACP[acyl-carrier-protein] transferase | CoA + Myristoyl-ACP (n-C14:0ACP) <=> acyl carrier protein + Tetradecanoyl-CoA (n-C14:0CoA) | cytosol | 2.3.1.180 | HMPREF9601_RS00585 | -
ACOAAGPAT140: myristoyl-1-acylglycerol-3-phosphate O-acyltransferase | 1-tetradecanoyl-sn-glycerol 3-phosphate + Tetradecanoyl-CoA (n-C14:0CoA) => CoA + 1,2-ditetradecanoyl-sn-glycerol 3-phosphate | cytosol | 2.3.1.51 | HMPREF9601_RS07220 or HMPREF9601_RS02390 or WP_002515343.1 or HMPREF9601_RS08180 or WP_002517791.1 or WP_002516470.1 or WP_002530950.1 | -
DASYN140: CDP-diacylglycerol synthetase (n-C14:0) | CTP + H+ + 1,2-ditetradecanoyl-sn-glycerol 3-phosphate => CDP-1,2-ditetradecanoylglycerol + Diphosphate | cytosol | 2.7.7.41 | WP_002516978.1 or HMPREF9601_RS06030 | -
PGSA140: Phosphatidylglycerol synthase (n-C14:0) | CDP-1,2-ditetradecanoylglycerol + Glycerol 3-phosphate => CMP + H+ + Phosphatidylglycerophosphate (ditetradecanoyl, n-C14:0) | cytosol | 2.7.8.5 | HMPREF9601_RS01065 or WP_002513638.1 or WP_002518986.1 or HMPREF9601_RS01060 or HMPREF9601_RS00690 or WP_002517845.1 | -
ACOAAGPAT180: stearoyl-1-acylglycerol-3-phosphate O-acyltransferase | 1-octadecanoyl-sn-glycerol 3-phosphate + Stearoyl-CoA (n-C18:0CoA) => CoA + 1,2-dioctadecanoyl-sn-glycerol 3-phosphate | cytosol | 2.3.1.51 | WP_002515343.1 or HMPREF9601_RS02390 or HMPREF9601_RS08180 or WP_002517791.1 or HMPREF9601_RS07220 or WP_002530950.1 or WP_002516470.1 | -
DASYN180: CDP-diacylglycerol synthetase (n-C18:0) | CTP + H+ + 1,2-dioctadecanoyl-sn-glycerol 3-phosphate => CDP-1,2-dioctadecanoylglycerol + Diphosphate | cytosol | 2.7.7.41 | HMPREF9601_RS06030 or WP_002516978.1 | -
PGSA180: Phosphatidylglycerol synthase (n-C18:0) | CDP-1,2-dioctadecanoylglycerol + Glycerol 3-phosphate => CMP + H+ + Phosphatidylglycerophosphate (dioctadecanoyl, n-C18:0) | cytosol | 2.7.8.5 | WP_002518986.1 or WP_002513638.1 or HMPREF9601_RS00690 or WP_002517845.1 or HMPREF9601_RS01060 or HMPREF9601_RS01065 | -
PGPP180: phosphatidylglycerol phosphate phosphatase (n-C18:0) | H2O + Phosphatidylglycerophosphate (dioctadecanoyl, n-C18:0) => Phosphatidylglycerol (dioctadecanoyl, n-C18:0) + phosphate | cytosol | 3.1.3.27 | - | -
CLPNS180: stearoyl-cardiolipin synthase | 2 Phosphatidylglycerol (dioctadecanoyl, n-C18:0) <=> cardiolipin (tetraoctadecanoyl, n-C18:0) + Glycerol | cytosol | 2.7.8.- | HMPREF9601_RS03245 | -
CLPNS140: myristoyl-cardiolipin synthase | 2 Phosphatidylglycerol (ditetradecanoyl, n-C14:0) <=> cardiolipin (tetratetradecanoyl, n-C14:0) + Glycerol | cytosol | 2.7.8.- | HMPREF9601_RS03245 | -
CLPNS160: palmitoyl-cardiolipin synthase | 2 Phosphatidylglycerol (dihexadecanoyl, n-C16:0) <=> cardiolipin (tetrahexadecanoyl, n-C16:0) + Glycerol | cytosol | 2.7.8.- | HMPREF9601_RS03245 | -
CLPNSAI15: anteisopentadecanoyl-cardiolipin synthase | 2 Phosphatidylglycerol (12-methyl-tetradecanoyl, anteiso-C15) <=> cardiolipin (12-methyl-tetradecanoyl, anteiso-C15) + Glycerol | cytosol | 2.7.8.- | HMPREF9601_RS03245 | -
CLPNSAI17: anteisoheptadecanoyl-cardiolipin synthase | 2 Phosphatidylglycerol (14-methyl-hexadecanoyl, anteiso-C17) <=> cardiolipin (14-methyl-hexadecanoyl, anteiso-C17) + Glycerol | cytosol | 2.7.8.- | HMPREF9601_RS03245 | -
CLPNSI14: isotetradecanoyl-cardiolipin synthase | 2 Phosphatidylglycerol (12-methyltridecanoyl, iso-C14) <=> cardiolipin (12-methyl-tridecanoyl, iso-C14) + Glycerol | cytosol | 2.7.8.- | HMPREF9601_RS03245 | -
CLPNSI15: isopentadecanoyl-cardiolipin synthase | 2 Phosphatidylglycerol (13-methyltetradecanoyl, iso-C15) <=> cardiolipin (13-methyl-tetradecanoyl, iso-C15) + Glycerol | cytosol | 2.7.8.- | HMPREF9601_RS03245 | -
CLPNSI16: isohexadecanoyl-cardiolipin synthase | 2 Phosphatidylglycerol (14-methylpentadecanoyl, iso-C16) <=> cardiolipin (14-methyl-pentadecanoyl, iso-C16) + Glycerol | cytosol | 2.7.8.- | HMPREF9601_RS03245 | -
CLPNSI17: isoheptadecanoyl-cardiolipin synthase | 2 Phosphatidylglycerol (15-methyl-hexadecanoyl, iso-C17) <=> cardiolipin (15-methyl-hexadecanoyl, iso-C17) + Glycerol | cytosol | 2.7.8.- | HMPREF9601_RS03245 | -
GLYK: Glycerol Kinase | ATP + Glycerol => ADP + Glycerol 3-phosphate + H+ | cytosol | 2.7.1.30 | WP_002515920.1 or HMPREF9601_RS08470 | -
G3PAT180: glycerol-3-phosphate acyltransferase (C18:0) | Glycerol 3-phosphate + Octadecanoyl-ACP (n-C18:0ACP) => 1-octadecanoyl-sn-glycerol 3-phosphate + acyl carrier protein | cytosol | 2.3.1.15 | - | -
AGPAT180: 1-octadecanoyl-sn-glycerol 3-phosphate O-acyltransferase (n-C18:0) | 1-octadecanoyl-sn-glycerol 3-phosphate + Octadecanoyl-ACP (n-C18:0ACP) => acyl carrier protein + 1,2-dioctadecanoyl-sn-glycerol 3-phosphate | cytosol | 2.3.1.51 | WP_002516470.1 or WP_002530950.1 or HMPREF9601_RS07220 or WP_002517791.1 or HMPREF9601_RS08180 or WP_002515343.1 or HMPREF9601_RS02390 | -
PAPA180: Phosphatidate phosphatase (n-C18:0) | H2O + 1,2-dioctadecanoyl-sn-glycerol 3-phosphate => 1,2-Diacyl-sn-glycerol (dioctadecanoyl, n-C18:0) + phosphate | cytosol | 3.1.3.4 | - | -
DAGK180: diacylglycerol kinase (n-C18:0) | 1,2-Diacyl-sn-glycerol (dioctadecanoyl, n-C18:0) + ATP => ADP + H+ + 1,2-dioctadecanoyl-sn-glycerol 3-phosphate | cytosol | 2.7.1.107 | WP_002515033.1 or WP_002522165.1 | -
LPLIPAL1A180: Lysophospholipase L1 (2-acylglycerophosphotidate, n-C18:0) | 1-octadecanoyl-sn-glycerol 3-phosphate + H2O => Glycerol 3-phosphate + H+ + octadecanoate (n-C18:0) | cytosol | 3.1.1.5 | (HMPREF9601_RS12325 or HMPREF9601_RS10790 or WP_002515422.1 or WP_002531119.1 or WP_002514573.1) or (HMPREF9601_RS05600 or HMPREF9601_RS10000) | -
G3PATAI17: anteisoheptadecanoyl-glycerol-3-phosphate O-acyltransferase | fa12coa,Anteiso-C17:0 CoA Anteisoheptadecanoyl-CoA + Glycerol 3-phosphate => 1-anteisoheptadecanoyl-sn-glycerol 3-phosphate (14-methyl-hexadecanoyl, anteiso-C17) + CoA | cytosol | 2.3.1.15 | - | -
ACOAAGPATAI17: anteisoheptadecanoyl-1-acylglycerol-3-phosphate O-acyltransferase | 1-anteisoheptadecanoyl-sn-glycerol 3-phosphate (14-methyl-hexadecanoyl, anteiso-C17) + fa12coa,Anteiso-C17:0 CoA Anteisoheptadecanoyl-CoA => CoA + 1,2-dianteisoheptadecanoyl-sn-glycerol 3-phosphate (14-methyl-hexadecanoyl, anteiso-C17) | cytosol | 2.3.1.51 | WP_002530950.1 or WP_002516470.1 or WP_002517791.1 or WP_002515343.1 or HMPREF9601_RS02390 or HMPREF9601_RS08180 or HMPREF9601_RS07220 | -
DASYNAI17: anteisoheptadecanoyl-phosphatidate cytidylyltransferase | CTP + H+ + 1,2-dianteisoheptadecanoyl-sn-glycerol 3-phosphate (14-methyl-hexadecanoyl, anteiso-C17) => CDP-1,2-dianteisoheptadecanoylglycerol (14-methyl-hexadecanoyl, anteiso-C17) + Diphosphate | cytosol | 2.7.7.41 | HMPREF9601_RS06030 or WP_002516978.1 | -
PGSAAI17: anteisoheptadecanoyl-CDPdiacylglycerolsn-glycerol-3-phosphate 3-phosphatidyltransferase | CDP-1,2-dianteisoheptadecanoylglycerol (14-methyl-hexadecanoyl, anteiso-C17) + Glycerol 3-phosphate => CMP + H+ + Phosphatidylglycerophosphate (14-methyl-hexadecanoyl, anteiso-C17) | cytosol | 2.7.8.5 | WP_002517845.1 or HMPREF9601_RS00690 or HMPREF9601_RS01060 or WP_002518986.1 or WP_002513638.1 or HMPREF9601_RS01065 | -
PGPPAI17: anteisoheptadecanoyl-Phosphatidylglycerophosphate phosphohydrolase | H2O + Phosphatidylglycerophosphate (14-methyl-hexadecanoyl, anteiso-C17) => Phosphatidylglycerol (14-methyl-hexadecanoyl, anteiso-C17) + phosphate | cytosol | 3.1.3.27 | - | -
PSSAAI17: anteisoheptadecanoyl-CDPdiacylglycerol-serine O-phosphatidyltransferase | CDP-1,2-dianteisoheptadecanoylglycerol (14-methyl-hexadecanoyl, anteiso-C17) + L-serine => CMP + H+ + Phosphatidylserine (14-methyl-hexadecanoyl, anteiso-C17) | cytosol | 2.7.8.8 | - | -
PSDAI17: anteisoheptadecanoyl-phosphatidylserine decarboxylase | H+ + Phosphatidylserine (14-methyl-hexadecanoyl, anteiso-C17) => CO2 + Phosphatidylethanolamine (14-methyl-hexadecanoyl, anteiso-C17) | cytosol | 4.1.1.65 | - | -
PAAI17P: anteisoheptadecanoyl-phosphatidic acid phosphatase | H2O + 1,2-dianteisoheptadecanoyl-sn-glycerol 3-phosphate (14-methyl-hexadecanoyl, anteiso-C17) => 1,2-Dianteisoheptadecanoyl-sn-glycerol + phosphate | cytosol | 3.1.3.4 | - | -
AIHDUDPMG: anteisoheptadecanoyl-UDP-glucosyltransferase (monoglucosyl) | 1,2-Dianteisoheptadecanoyl-sn-glycerol + UDPglucose <=> H+ + Monoglucosyl-1,2 dianteisoheptadecanoylglycerol + UDP | cytosol | - | - | -
AIHDUPDG: anteisoheptadecanoyl-UDP-glucosyltransferase (diglucosyl) | Monoglucosyl-1,2 dianteisoheptadecanoylglycerol + UDPglucose <=> Diglucosyl-1,2 dianteisoheptadecanoylglycerol + H+ + UDP | cytosol | - | - | -
IAHDGK: anteisoheptadecanoyl-Diacylglycerol kinase | 1,2-Dianteisoheptadecanoyl-sn-glycerol + ATP => ADP + H+ + 1,2-dianteisoheptadecanoyl-sn-glycerol 3-phosphate (14-methyl-hexadecanoyl, anteiso-C17) | cytosol | 2.7.1.107 | WP_002522165.1 or WP_002515033.1 | -
G3PATI17: isoheptadecanoyl-glycerol-3-phosphate O-acyltransferase | Glycerol 3-phosphate + fa11coa, Iso-C17:0 CoA Isoheptadecanoyl-CoA => 1-isoheptadecanoyl-sn-glycerol 3-phosphate (15-methyl-hexadecanoyl, iso-C17) + CoA | cytosol | 2.3.1.15 | - | -
ACOAAGPATI17: isoheptadecanoyl-1-acylglycerol-3-phosphate O-acyltransferase | 1-isoheptadecanoyl-sn-glycerol 3-phosphate (15-methyl-hexadecanoyl, iso-C17) + fa11coa, Iso-C17:0 CoA Isoheptadecanoyl-CoA => CoA + 1,2-diisoheptadecanoyl-sn-glycerol 3-phosphate (15-methyl-hexadecanoyl, iso-C17) | cytosol | 2.3.1.51 | WP_002517791.1 or HMPREF9601_RS02390 or WP_002515343.1 or HMPREF9601_RS08180 or HMPREF9601_RS07220 or WP_002516470.1 or WP_002530950.1 | -
DASYNI17: isoheptadecanoyl-phosphatidate cytidylyltransferase | CTP + H+ + 1,2-diisoheptadecanoyl-sn-glycerol 3-phosphate (15-methyl-hexadecanoyl, iso-C17) => CDP-1,2-diisoheptadecanoylglycerol (15-methyl-hexadecanoyl, iso-C17) + Diphosphate | cytosol | 2.7.7.41 | WP_002516978.1 or HMPREF9601_RS06030 | -
PGSAI17: isoheptadecanoyl-CDPdiacylglycerolsn-glycerol-3-phosphate 3-phosphatidyltransferase | CDP-1,2-diisoheptadecanoylglycerol (15-methyl-hexadecanoyl, iso-C17) + Glycerol 3-phosphate => CMP + H+ + Phosphatidylglycerophosphate (15-methyl-hexadecanoyl, iso-C17) | cytosol | 2.7.8.5 | HMPREF9601_RS01060 or HMPREF9601_RS00690 or WP_002517845.1 or WP_002513638.1 or WP_002518986.1 or HMPREF9601_RS01065 | -
PGPPI17: isoheptadecanoyl-Phosphatidylglycerophosphate phosphohydrolase | H2O + Phosphatidylglycerophosphate (15-methyl-hexadecanoyl, iso-C17) => Phosphatidylglycerol (15-methyl-hexadecanoyl, iso-C17) + phosphate | cytosol | 3.1.3.27 | - | -
PSSAI17: isoheptadecanoyl-CDPdiacylglycerol-serine O-phosphatidyltransferase | CDP-1,2-diisoheptadecanoylglycerol (15-methyl-hexadecanoyl, iso-C17) + L-serine => CMP + H+ + Phosphatidylserine (15-methyl-hexadecanoyl, iso-C17) | cytosol | 2.7.8.8 | - | -
PSDI17: isoheptadecanoyl-phosphatidylserine decarboxylase | H+ + Phosphatidylserine (15-methyl-hexadecanoyl, iso-C17) => CO2 + Phosphatidylethanolamine (15-methyl-hexadecanoyl, iso-C17) | cytosol | 4.1.1.65 | - | -
PAI17P: isoheptadecanoyl-phosphatidic acid phosphatase | H2O + 1,2-diisoheptadecanoyl-sn-glycerol 3-phosphate (15-methyl-hexadecanoyl, iso-C17) => 1,2-Diisoheptadecanoyl-sn-glycerol + phosphate | cytosol | 3.1.3.4 | - | -
IHDGK: isoheptadecanoyl-Diacylglycerol kinase | 1,2-Diisoheptadecanoyl-sn-glycerol + ATP => ADP + H+ + 1,2-diisoheptadecanoyl-sn-glycerol 3-phosphate (15-methyl-hexadecanoyl, iso-C17) | cytosol | 2.7.1.107 | WP_002522165.1 or WP_002515033.1 | -
G3PCT: glycerol-3-phosphate cytidylyltransferase | CTP + Glycerol 3-phosphate + H+ => CDPglycerol + Diphosphate | cytosol | 2.7.7.39 | - | -
G3PD1: Glycerol-3-Phosphate Dehydrogenase (NAD) | Glycerol 3-phosphate + NAD+ <=> Dihydroxyacetone phosphate + H+ + NADH | cytosol | 1.1.1.94 | - | -
ALKP: Alkaline Phosphatase | Dihydroxyacetone phosphate + H2O => glycerone + phosphate | cytosol | 3.1.3.1 | WP_002530851.1 or WP_002515940.1 or WP_002512860.1 or WP_002524882.1 | -
DHAK: dihydroxyacetone kinase | ATP + glycerone => ADP + Dihydroxyacetone phosphate + H+ | cytosol | 2.7.1.29 | HMPREF9601_RS07710 | -
G3PD5: glycerol-3-phosphate dehydrogenase (ubiquinone-8) | Glycerol 3-phosphate + Ubiquinone-8 => Dihydroxyacetone phosphate + Ubiquinol-8 | cytosol | 1.1.99.5 | WP_002530895.1 | -
G3PD6: glycerol-3-phosphate dehydrogenase (menaquinone-8) | Glycerol 3-phosphate + Menaquinone 8 => Dihydroxyacetone phosphate + Menaquinol 8 | cytosol | 1.1.99.5 | (HMPREF9601_RS08235 or WP_002516442.1) and HMPREF9601_RS08240 | -
G3PD7: glycerol-3-phosphate dehydrogenase (demethylmenaquinone-8) | 2-Demethylmenaquinone 8 + Glycerol 3-phosphate => 2-Demethylmenaquinol 8 + Dihydroxyacetone phosphate | cytosol | 1.1.99.5 | (WP_002516442.1 or HMPREF9601_RS08235) and HMPREF9601_RS08240 | -
G3PD8i: glycerol 3 phosphate dehydrogenase FAD irreversible | FAD + Glycerol 3-phosphate => Dihydroxyacetone phosphate + FADH2 | cytosol | - | (HMPREF9601_RS08235 or WP_002516442.1) or HMPREF9601_RS08240 or WP_002530895.1 | -
PGSA120: Phosphatidylglycerol synthase (n-C12:0) | CDP-1,2-didodecanoylglycerol + Glycerol 3-phosphate => CMP + H+ + Phosphatidylglycerophosphate (didodecanoyl, n-C12:0) | cytosol | 2.7.8.5 | HMPREF9601_RS01060 or WP_002517845.1 or HMPREF9601_RS00690 or WP_002518986.1 or WP_002513638.1 or HMPREF9601_RS01065 | -
PGSA141: Phosphatidylglycerol synthase (n-C14:1) | CDP-1,2-ditetradec-7-enoylglycerol + Glycerol 3-phosphate => CMP + H+ + Phosphatidylglycerophosphate (ditetradec-7-enoyl, n-C14:1) | cytosol | 2.7.8.5 | HMPREF9601_RS01065 or WP_002513638.1 or WP_002518986.1 or HMPREF9601_RS01060 or WP_002517845.1 or HMPREF9601_RS00690 | -
PGSA160: Phosphatidylglycerol synthase (n-C16:0) | CDP-1,2-dihexadecanoylglycerol + Glycerol 3-phosphate => CMP + H+ + Phosphatidylglycerophosphate (dihexadecanoyl, n-C16:0) | cytosol | 2.7.8.5 | HMPREF9601_RS00690 or WP_002517845.1 or HMPREF9601_RS01060 or WP_002518986.1 or WP_002513638.1 or HMPREF9601_RS01065 | -
PGSA161: Phosphatidylglycerol synthase (n-C16:1) | CDP-1,2-dihexadec-9-enoylglycerol + Glycerol 3-phosphate => CMP + H+ + Phosphatidylglycerophosphate (dihexadec-9-enoyl, n-C16:1) | cytosol | 2.7.8.5 | HMPREF9601_RS01065 or WP_002513638.1 or WP_002518986.1 or WP_002517845.1 or HMPREF9601_RS00690 or HMPREF9601_RS01060 | -
PGSA181: Phosphatidylglycerol synthase (n-C18:1) | CDP-1,2-dioctadec-11-enoylglycerol + Glycerol 3-phosphate => CMP + H+ + Phosphatidylglycerophosphate (dioctadec-11-enoyl, n-C18:1) | cytosol | 2.7.8.5 | HMPREF9601_RS01065 or HMPREF9601_RS01060 or HMPREF9601_RS00690 or WP_002517845.1 or WP_002518986.1 or WP_002513638.1 | -
PGSAAI15: anteisopentadecanoyl-CDPdiacylglycerolsn-glycerol-3-phosphate 3-phosphatidyltransferase | CDP-1,2-dianteisopentadecanoylglycerol (12-methyl-tetradecanoyl, anteiso-C15) + Glycerol 3-phosphate => CMP + H+ + Phosphatidylglycerophosphate (12-methyl-tetradecanoyl, anteiso-C15) | cytosol | 2.7.8.5 | HMPREF9601_RS01065 or WP_002513638.1 or WP_002518986.1 or HMPREF9601_RS01060 or HMPREF9601_RS00690 or WP_002517845.1 | -
PGSAI14: isotetradecanoyl-CDPdiacylglycerolsn-glycerol-3-phosphate 3-phosphatidyltransferase | CDP-1,2-diisotetradecanoylglycerol (12-methyl-tridecanoyl, iso-C14) + Glycerol 3-phosphate => CMP + H+ + Phosphatidylglycerophosphate (12-methyltridecanoyl, iso-C14) | cytosol | 2.7.8.5 | HMPREF9601_RS01065 or HMPREF9601_RS01060 or HMPREF9601_RS00690 or WP_002517845.1 or WP_002518986.1 or WP_002513638.1 | -
PGSAI15: isopentadecanoyl-CDPdiacylglycerolsn-glycerol-3-phosphate 3-phosphatidyltransferase | CDP-1,2-diisopentadecanoylglycerol (13-methyl-tetradecanoyl, iso-C15) + Glycerol 3-phosphate => CMP + H+ + Phosphatidylglycerophosphate (13-methyltetradecanoyl, iso-C15) | cytosol | 2.7.8.5 | HMPREF9601_RS01060 or WP_002517845.1 or HMPREF9601_RS00690 or WP_002518986.1 or WP_002513638.1 or HMPREF9601_RS01065 | -
PGSAI16: isohexadecanoyl-CDPdiacylglycerolsn-glycerol-3-phosphate 3-phosphatidyltransferase | CDP-1,2-diisohexadecanoylglycerol (14-methyl-pentadecanoyl, iso-C16) + Glycerol 3-phosphate => CMP + H+ + Phosphatidylglycerophosphate (14-methylpentadecanoyl, iso-C16) | cytosol | 2.7.8.5 | HMPREF9601_RS01060 or HMPREF9601_RS00690 or WP_002517845.1 or WP_002518986.1 or WP_002513638.1 or HMPREF9601_RS01065 | -
PSSA180: Phosphatidylserine syntase (n-C18:0) | CDP-1,2-dioctadecanoylglycerol + L-serine => CMP + H+ + phosphatidylserine (dioctadecanoyl, n-C18:0) | cytosol | 2.7.8.8 | - | -
PSD180: Phosphatidylserine decarboxylase (n-C18:0) | H+ + phosphatidylserine (dioctadecanoyl, n-C18:0) => CO2 + phosphatidylethanolamine (dioctadecanoyl, n-C18:0) | cytosol | 4.1.1.65 | - | -
ACOAAGPAT160: palmitoyl-1-acylglycerol-3-phosphate O-acyltransferase | 1-hexadecanoyl-sn-glycerol 3-phosphate + Palmitoyl-CoA (n-C16:0CoA) => CoA + 1,2-dihexadecanoyl-sn-glycerol 3-phosphate | cytosol | 2.3.1.51 | WP_002515343.1 or HMPREF9601_RS08180 or HMPREF9601_RS02390 or WP_002517791.1 or HMPREF9601_RS07220 or WP_002530950.1 or WP_002516470.1 | -
DASYN160: CDP-diacylglycerol synthetase (n-C16:0) | CTP + H+ + 1,2-dihexadecanoyl-sn-glycerol 3-phosphate => CDP-1,2-dihexadecanoylglycerol + Diphosphate | cytosol | 2.7.7.41 | HMPREF9601_RS06030 or WP_002516978.1 | -
ACOAAGPATI14: isotetradecanoyl-1-acylglycerol-3-phosphate O-acyltransferase | 1-isotetradecanoyl-sn-glycerol 3-phosphate (12-methyl-tridecanoyl, iso-C14) + fa1coa,Iso-C14:0 CoA Isotetradecanoyl-CoA => CoA + H+ + 1,2-diisotetradecanoyl-sn-glycerol 3-phosphate (12-methyl-tridecanoyl, iso-C14) | cytosol | 2.3.1.51 | WP_002517791.1 or HMPREF9601_RS08180 or WP_002515343.1 or HMPREF9601_RS02390 or HMPREF9601_RS07220 or WP_002530950.1 or WP_002516470.1 | -
DASYNI14: isotetradecanoyl-phosphatidate cytidylyltransferase | CTP + H+ + 1,2-diisotetradecanoyl-sn-glycerol 3-phosphate (12-methyl-tridecanoyl, iso-C14) => CDP-1,2-diisotetradecanoylglycerol (12-methyl-tridecanoyl, iso-C14) + Diphosphate | cytosol | 2.7.7.41 | WP_002516978.1 or HMPREF9601_RS06030 | -
ACOAAGPATI15: isopentadecanoyl-1-acylglycerol-3-phosphate O-acyltransferase | 1-isopentadecanoyl-sn-glycerol 3-phosphate (13-methyl-tetradecanoyl, iso-C15) + fa3coa,Iso-C15:0 CoA Isopentadecanoyl-CoA => CoA + H+ + 1,2-diisopentadecanoyl-sn-glycerol 3-phosphate (13-methyl-tetradecanoyl, iso-C15) | cytosol | 2.3.1.51 | WP_002516470.1 or WP_002530950.1 or HMPREF9601_RS07220 or WP_002517791.1 or WP_002515343.1 or HMPREF9601_RS02390 or HMPREF9601_RS08180 | -
DASYNI15: isopentadecanoyl-phosphatidate cytidylyltransferase | CTP + H+ + 1,2-diisopentadecanoyl-sn-glycerol 3-phosphate (13-methyl-tetradecanoyl, iso-C15) => CDP-1,2-diisopentadecanoylglycerol (13-methyl-tetradecanoyl, iso-C15) + Diphosphate | cytosol | 2.7.7.41 | WP_002516978.1 or HMPREF9601_RS06030 | -
ACOAAGPATI16: isohexadecanoyl-1-acylglycerol-3-phosphate O-acyltransferase | 1-isohexadecanoyl-sn-glycerol 3-phosphate (14-methyl-pentadecanoyl, iso-C16) + fa6coa,Iso-C16:0 CoA Isohexadecanoyl-CoA => CoA + H+ + 1,2-diisohexadecanoyl-sn-glycerol 3-phosphate (14-methyl-pentadecanoyl, iso-C16) | cytosol | 2.3.1.51 | WP_002516470.1 or WP_002530950.1 or HMPREF9601_RS07220 or WP_002517791.1 or WP_002515343.1 or HMPREF9601_RS02390 or HMPREF9601_RS08180 | -
DASYNI16: isohexadecanoyl-phosphatidate cytidylyltransferase | CTP + H+ + 1,2-diisohexadecanoyl-sn-glycerol 3-phosphate (14-methyl-pentadecanoyl, iso-C16) => CDP-1,2-diisohexadecanoylglycerol (14-methyl-pentadecanoyl, iso-C16) + Diphosphate | cytosol | 2.7.7.41 | HMPREF9601_RS06030 or WP_002516978.1 | -
ACOAAGPATAI15: anteisopentadecanoyl-1-acylglycerol-3-phosphate O-acyltransferase | 1-anteisopentadecanoyl-sn-glycerol 3-phosphate (12-methyl-tetradecanoyl, anteiso-C15) + fa4coa,Anteiso-C15:0 CoA Anteisopentadecanoyl-CoA => CoA + H+ + 1,2-dianteisopentadecanoyl-sn-glycerol 3-phosphate (12-methyl-tetradecanoyl, anteiso-C15) | cytosol | 2.3.1.51 | WP_002530950.1 or WP_002516470.1 or HMPREF9601_RS07220 or WP_002515343.1 or HMPREF9601_RS02390 or HMPREF9601_RS08180 or WP_002517791.1 | -
DASYNAI15: anteisopentadecanoyl-phosphatidate cytidylyltransferase | CTP + H+ + 1,2-dianteisopentadecanoyl-sn-glycerol 3-phosphate (12-methyl-tetradecanoyl, anteiso-C15) => CDP-1,2-dianteisopentadecanoylglycerol (12-methyl-tetradecanoyl, anteiso-C15) + Diphosphate | cytosol | 2.7.7.41 | WP_002516978.1 or HMPREF9601_RS06030 | -